EMBL GEMs Acaryochloris marina MBIC11017: Pyrimidine metabolism
Organism: Acaryochloris marina MBIC11017
4 reactions and 3 genes.
The model file names no subsystems; reactions are grouped by the subsystem or pathway that their identifiers have in BiGG, VMH, KEGG or MetaCyc, so a group may be only a fragment of its pathway.

1. DCTP deaminase, EC 3.5.4.13
   CTP + H+ + H2O -> Ammonium + UTP  (cytosol)
   Genes: WP_012163300.1

2. ITP:cytidine 5'-phosphotransferase, EC 2.7.1.48
   Cytidine + ITP -> CMP + H+ + IDP  (cytosol)
   Genes: WP_012167068.1

3. Pyruvate kinase(5), EC 2.7.1.40
   H+ + IDP + Phosphoenolpyruvate -> ITP + Pyruvate  (cytosol)
   Genes: WP_012163714.1

4. Uridine kinase (ITP:Uridine), EC 2.7.1.48
   ITP + Uridine -> H+ + IDP + UMP  (cytosol)
   Genes: WP_012167068.1